Lipopolysaccharide biosynthesis in Escherichia coli 2862600
Subsystem of AGORA2 Escherichia coli 2862600, a genome-scale metabolic model of Escherichia coli 2862600, version 2.01. It holds 30 reactions and 30 genes.

1. 3-deoxy-D-manno-octulosonic-acid 8-phosphate synthease, reversible (KDOPSr), EC 2.5.1.55
   D-Arabinose 5-phosphate + H2O + Phosphoenolpyruvate <-> 3-Deoxy-D-manno-octulosonate 8-phosphate + phosphate  (cytosol)
   Genes: EC2862600_RS07680

2. 3-deoxy-manno-octulosonate-8-phosphatase (KDOPP), EC 3.1.3.45
   H2O + 3-Deoxy-D-manno-octulosonate 8-phosphate -> 3-Deoxy-D-manno-2-octulosonate + phosphate  (cytosol)
   Genes: EC2862600_RS19195

3. 3-deoxy-manno-octulosonate cytidylyltransferase (KDOCT2), EC 2.7.7.38
   CTP + 3-Deoxy-D-manno-2-octulosonate -> CMP-3-deoxy-D-manno-octulosonate + Diphosphate  (cytosol)
   Genes: (WP_001401109.1 or EC2862600_RS06225 or WP_000011603.1 or EC2862600_RS17870) or (EC2862600_RS08795 or WP_001511423.1 or EC2862600_RS02080)

4. 3-deoxy-D-manno-octulosonic acid transferase (CDOSKT), EC 2.4.99.13
   CMP-3-deoxy-D-manno-octulosonate + KDO-lipid IV(A) <-> CMP + H+ + KDO(2)-lipid IV(A)  (cytosol)

5. Endotoxin Synthesis (lauroyl transferase) (EDTXS1), EC 2.3.1.-
   Dodecanoyl-ACP (n-C12:0ACP) + KDO(2)-lipid IV(A) -> acyl carrier protein + KDO(2)-lipid IV(A) with laurate  (cytosol)
   Genes: EC2862600_RS13865 or EC2862600_RS06960 or EC2862600_RS11005

6. Endotoxin Synthesis (myristoyl transferase) (EDTXS2), EC 2.3.1.-
   KDO(2)-lipid IV(A) with laurate + Myristoyl-ACP (n-C14:0ACP) -> acyl carrier protein + KDO(2)-lipid (A)  (cytosol)

7. heptosyltransferase I (LPS core synthesis) (HEPT1), EC 2.4.1.-
   ADP-L-glycero-D-manno-heptose + KDO(2)-lipid (A) -> ADP + H+ + heptosyl-kdo2-lipidA  (cytosol)
   Genes: EC2862600_RS21210

8. heptosyltransferase II (LPS core synthesis) (HEPT2), EC 2.4.1.-
   ADP-L-glycero-D-manno-heptose + heptosyl-kdo2-lipidA -> ADP + H+ + heptosyl-heptosyl-kdo2-lipidA  (cytosol)
   Genes: EC2862600_RS21205

9. LPS heptose kinase I (LPS core synthesis) (HEPK1), EC 2.7.1.166
   ATP + heptosyl-heptosyl-kdo2-lipidA -> ADP + H+ + phospho-heptosyl-heptosyl-kdo2-lipidA  (cytosol)
   Genes: EC2862600_RS21245

10. heptosyltransferase III (LPS core synthesis) (HEPT3), EC 2.4.1.-
   ADP-L-glycero-D-manno-heptose + phospho-heptosyl-heptosyl-kdo2-lipidA -> ADP + H+ + heptosyl-phospho-heptosyl-heptosyl-kdo2-lipidA  (cytosol)
   Genes: EC2862600_RS21255

11. LPS heptose kinase II (LPS core synthesis) (HEPK2), EC 2.7.1.167
   ATP + heptosyl-phospho-heptosyl-heptosyl-kdo2-lipidA -> ADP + H+ + phospho-heptosyl-phospho-heptosyl-heptosyl-kdo2-lipidA  (cytosol)
   Genes: EC2862600_RS21230

12. 3-deoxy-D-manno-octulosonic acid transferase III (LPS core biosynthesis) (MOAT3C), EC 2.4.99.12
   CMP-3-deoxy-D-manno-octulosonate + phospho-heptosyl-phospho-heptosyl-heptosyl-kdo2-lipidA -> CMP + H+ + kdo-phospho-heptosyl-phospho-heptosyl-heptosyl-kdo2-lipidA  (cytosol)

13. rhamnosyltransferase I (LPS core biosynthesis) (RHAT1), EC 2.4.1.-
   dTDP-L-rhamnose + kdo-phospho-heptosyl-phospho-heptosyl-heptosyl-kdo2-lipidA -> dTDP + H+ + inner core oligosaccharide lipid A (E coli)  (cytosol)

14. glucosyltransferase I (LPS core synthesis) (GLCTR1), EC 2.4.1.-
   inner core oligosaccharide lipid A (E coli) + UDPglucose -> glucosyl-inner core oligosaccharide lipid A + H+ + UDP  (cytosol)
   Genes: EC2862600_RS21250

15. galactosyltransferase I (LPS core synthesis) (GALT1), EC 2.4.1.-
   glucosyl-inner core oligosaccharide lipid A + UDPglucose -> galactosyl-glucosyl-inner core oligosaccharide lipid A + H+ + UDP  (cytosol)

16. glucosyltransferase II (LPS core synthesis) (GLCTR2), EC 2.4.1.-
   galactosyl-glucosyl-inner core oligosaccharide lipid A + UDPglucose -> glucosyl-galactosyl-glucosyl-inner core oligosaccharide lipid A + H+ + UDP  (cytosol)

17. glucosyltransferase III (LPS core synthesis) (GLCTR3), EC 2.4.1.-
   glucosyl-galactosyl-glucosyl-inner core oligosaccharide lipid A + UDPglucose -> glucosyl-glucosyl-galactosyl-glucosyl-inner core oligosaccharide lipid A + H+ + UDP  (cytosol)
   Genes: EC2862600_RS21225

18. heptosyltransferase IV (LPS core synthesis) (HEPT4), EC 2.4.1.56
   ADP-L-glycero-D-manno-heptose + glucosyl-glucosyl-galactosyl-glucosyl-inner core oligosaccharide lipid A -> ADP + core oligosaccharide lipid A + H+  (cytosol)

19. 3-deoxy-D-manno-octulosonic acid transferase (MOAT), EC 2.4.99.12
   CMP-3-deoxy-D-manno-octulosonate + 2,3,23-Tetrakis(beta-hydroxymyristoyl)-D-glucosaminyl-1,6-beta-D-glucosamine 1,4-bisphosphate -> CMP + H+ + KDO-lipid IV(A)  (cytosol)

20. sedoheptulose 7-phosphate isomerase (reversible) (S7PIr), EC 5.3.1.-
   Sedoheptulose 7-phosphate <-> D-Glycero-D-manno-heptose 7-phosphate  (cytosol)

21. D-glycero-D-manno-heptose 7-phosphate kinase (GMHEPK), EC 2.7.1.167, 2.7.7.70
   ATP + D-Glycero-D-manno-heptose 7-phosphate -> ADP + D-Glycero-D-manno-heptose 1,7-bisphosphate + H+  (cytosol)

22. D-glycero-D-manno-heptose 1,7-bisphosphate phosphatase (GMHEPPA), EC 3.1.3.82, 3.1.3.83
   D-Glycero-D-manno-heptose 1,7-bisphosphate + H2O -> D-Glycero-D-manno-heptose 1-phosphate + phosphate  (cytosol)
   Genes: EC2862600_RS02210

23. D-glycero-D-manno-hepose 1-phosphate adenyltransferase (GMHEPAT), EC 2.7.1.167, 2.7.7.70
   ATP + D-Glycero-D-manno-heptose 1-phosphate + H+ -> ADP-D-glycero-D-manno-heptose + Diphosphate  (cytosol)

24. ADP-D-glycero-D-manno-heptose epimerase (AGMHE), EC 5.1.3.20
   ADP-D-glycero-D-manno-heptose -> ADP-L-glycero-D-manno-heptose  (cytosol)
   Genes: EC2862600_RS21200

25. dTDP-4-dehydrorhamnose reductase, reversible (TDPDRRr), EC 1.1.1.133
   dTDP-4-dehydro-6-deoxy-L-mannose(2-) + H+ + NADPH <-> dTDP-L-rhamnose + NADP+  (cytosol)
   Genes: EC2862600_RS12110 or EC2862600_RS12110

26. UDP-3-O-acetylglucosamine deacetylase (UHGADA), EC 3.5.1.108
   H2O + UDP-3-O-(3-hydroxytetradecanoyl)-N-acetylglucosamine -> Acetate + UDP-3-O-(3-hydroxytetradecanoyl)-D-glucosamine  (cytosol)
   Genes: EC2862600_RS01660 or WP_000595482.1

27. UDP-3-O-(3-hydroxymyristoyl)glucosamine acyltransferase (U23GAAT), EC 2.3.1.191
   (R)-3-Hydroxytetradecanoyl-[acyl-carrier protein] + UDP-3-O-(3-hydroxytetradecanoyl)-D-glucosamine -> acyl carrier protein + H+ + UDP-2,3-bis(3-hydroxytetradecanoyl)glucosamine  (cytosol)
   Genes: EC2862600_RS02100

28. Lipid A disaccaride synthase (LPADSS), EC 2.4.1.182
   2,3-Bis(3-hydroxytetradecanoyl)-beta-D-glucosaminyl 1-phosphate + UDP-2,3-bis(3-hydroxytetradecanoyl)glucosamine -> H+ + Lipid A Disaccharide + UDP  (cytosol)
   Genes: WP_001399912.1 or EC2862600_RS02115

29. Tetraacyldisaccharide 4kinase (TDSK), EC 2.7.1.130
   ATP + Lipid A Disaccharide -> ADP + H+ + 2,3,23-Tetrakis(beta-hydroxymyristoyl)-D-glucosaminyl-1,6-beta-D-glucosamine 1,4-bisphosphate  (cytosol)
   Genes: WP_000570540.1 or EC2862600_RS06210

30. UDP-sugar hydrolase (USHD), EC 3.6.1.45
   H2O + UDP-2,3-bis(3-hydroxytetradecanoyl)glucosamine -> 2 H+ + 2,3-Bis(3-hydroxytetradecanoyl)-beta-D-glucosaminyl 1-phosphate + UMP  (cytosol)
   Genes: EC2862600_RS03950